Membrane Lipid Metabolism in Escherichia coli str. K-12 substr. MG1655
Subsystem of iJO1366_Shen2013 (zakandrewking/hindsight), a genome-scale metabolic model of Escherichia coli str. K-12 substr. MG1655. It holds 41 reactions and 15 genes.

- Coenzyme A + 3-Oxooctadecanoyl-CoA <=> Palmitoyl-CoA (n-C16:0CoA) + Acetyl-CoA in the cytosol. Acetyl-CoA acyltransferase (hexadecanoyl-CoA), (r), encoded by fadI or fadA.
- 2 Acetyl-CoA <=> Acetoacetyl-CoA + Coenzyme A in the cytosol. Acetyl-CoA C-acetyltransferase (EC 2.3.1.9), encoded by atoB or fadI or fadA.
- Acetoacetyl-CoA + Nicotinamide adenine dinucleotide - reduced + H+ <=> (S)-3-Hydroxybutanoyl-CoA + Nicotinamide adenine dinucleotide in the cytosol. 3-hydroxyacyl-CoA dehydrogenase (acetoacetyl-CoA) (EC 1.1.1.35), encoded by fadB or fadJ.
- (S)-3-Hydroxybutanoyl-CoA <=> Crotonoyl-CoA + H2O in the cytosol. 3-hydroxyacyl-CoA dehydratase (3-hydroxybutanoyl-CoA) (EC 4.2.1.150, 4.2.1.17, 4.2.1.55), encoded by fadB or fadJ.
- Butanoyl-CoA + Flavin adenine dinucleotide oxidized <=> Flavin adenine dinucleotide reduced + Crotonoyl-CoA in the cytosol. Acyl-CoA dehydrogenase (butanoyl-CoA) (EC 1.3.3.6, 1.3.8.1, 1.3.8.7), encoded by fadE.
- Butanoyl-CoA + Acetyl-CoA <=> Coenzyme A + 3-Oxohexanoyl-CoA in the cytosol. Acetyl-CoA C-acyltransferase (butanoyl-CoA) (r) (EC 2.3.1.16, 2.3.1.9), encoded by fadI or fadA.
- Nicotinamide adenine dinucleotide - reduced + H+ + 3-Oxohexanoyl-CoA <=> (S)-3-Hydroxyhexanoyl-CoA + Nicotinamide adenine dinucleotide in the cytosol. 3-hydroxyacyl-CoA dehydrogenase (3-oxohexanoyl-CoA) (EC 1.1.1.211, 1.1.1.35), encoded by fadB or fadJ.
- (S)-3-Hydroxyhexanoyl-CoA <=> H2O + Trans-Hex-2-enoyl-CoA in the cytosol. 3-hydroxyacyl-CoA dehydratase (3-hydroxyhexanoyl-CoA) (EC 4.2.1.17, 4.2.1.74), encoded by fadB or fadJ.
- Hexanoyl-CoA (n-C6:0CoA) + Flavin adenine dinucleotide oxidized <=> Flavin adenine dinucleotide reduced + Trans-Hex-2-enoyl-CoA in the cytosol. Acyl-CoA dehydrogenase (hexanoyl-CoA) (EC 1.3.99.3), encoded by fadE.
- Hexanoyl-CoA (n-C6:0CoA) + Acetyl-CoA <=> 3-Oxooctanoyl-CoA + Coenzyme A in the cytosol. Acetyl-CoA C-acyltransferase (hexanoyl-CoA) (r) (EC 2.3.1.9), encoded by fadI or fadA.
- 3-Oxooctanoyl-CoA + Nicotinamide adenine dinucleotide - reduced + H+ <=> (S)-3-Hydroxyoctanoyl-CoA + Nicotinamide adenine dinucleotide in the cytosol. 3-hydroxyacyl-CoA dehydrogenase (3-oxooctanoyl-CoA) (EC 1.1.1.211, 1.1.1.35), encoded by fadB or fadJ.
- (S)-3-Hydroxyoctanoyl-CoA <=> Trans-Oct-2-enoyl-CoA + H2O in the cytosol. 3-hydroxyacyl-CoA dehydratase (3-hydroxyoctanoyl-CoA) (EC 4.2.1.17, 4.2.1.74), encoded by fadB or fadJ.
- Octanoyl-CoA (n-C8:0CoA) + Flavin adenine dinucleotide oxidized <=> Trans-Oct-2-enoyl-CoA + Flavin adenine dinucleotide reduced in the cytosol. Acyl-CoA dehydrogenase (octanoyl-CoA) (EC 1.3.3.6, 1.3.8.7, 1.3.8.8), encoded by fadE.
- Octanoyl-CoA (n-C8:0CoA) + Acetyl-CoA <=> 3-Oxodecanoyl-CoA + Coenzyme A in the cytosol. Acetyl-CoA C-acyltransferase (octanoyl-CoA) (r) (EC 2.3.1.16, 2.3.1.9), encoded by fadI or fadA.
- 3-Oxodecanoyl-CoA + Nicotinamide adenine dinucleotide - reduced + H+ <=> (S)-3-Hydroxydecanoyl-CoA + Nicotinamide adenine dinucleotide in the cytosol. 3-hydroxyacyl-CoA dehydrogenase (3-oxodecanoyl-CoA) (EC 1.1.1.211, 1.1.1.35), encoded by fadB or fadJ.
- (S)-3-Hydroxydecanoyl-CoA <=> H2O + Trans-Dec-2-enoyl-CoA in the cytosol. 3-hydroxyacyl-CoA dehydratase (3-hydroxydecanoyl-CoA) (EC 4.2.1.17, 4.2.1.74), encoded by fadB or fadJ.
- Decanoyl-CoA (n-C10:0CoA) + Flavin adenine dinucleotide oxidized <=> Flavin adenine dinucleotide reduced + Trans-Dec-2-enoyl-CoA in the cytosol. Acyl-CoA dehydrogenase (decanoyl-CoA) (EC 1.3.99.3), encoded by fadE.
- Decanoyl-CoA (n-C10:0CoA) + Acetyl-CoA <=> 3-Oxododecanoyl-CoA + Coenzyme A in the cytosol. Acetyl-CoA C-acyltransferase (decanoyl-CoA) (r) (EC 2.3.1.9), encoded by fadI or fadA.
- 3-Oxododecanoyl-CoA + Nicotinamide adenine dinucleotide - reduced + H+ <=> (S)-3-Hydroxydodecanoyl-CoA + Nicotinamide adenine dinucleotide in the cytosol. 3-hydroxyacyl-CoA dehydrogenase (3-oxododecanoyl-CoA) (EC 1.1.1.211, 1.1.1.35), encoded by fadB or fadJ.
- (S)-3-Hydroxydodecanoyl-CoA <=> H2O + Trans-Dodec-2-enoyl-CoA in the cytosol. 3-hydroxyacyl-CoA dehydratase (3-hydroxydodecanoyl-CoA) (EC 4.2.1.17, 4.2.1.74), encoded by fadB or fadJ.
- Dodecanoyl-CoA (n-C12:0CoA) + Flavin adenine dinucleotide oxidized <=> Flavin adenine dinucleotide reduced + Trans-Dodec-2-enoyl-CoA in the cytosol. Acyl-CoA dehydrogenase (dodecanoyl-CoA) (EC 1.3.3.6, 1.3.8.7, 1.3.8.8), encoded by fadE.
- Dodecanoyl-CoA (n-C12:0CoA) + Acetyl-CoA <=> 3-Oxotetradecanoyl-CoA + Coenzyme A in the cytosol. Acetyl-CoA C-acyltransferase (dodecanoyl-CoA) (r) (EC 2.3.1.16, 2.3.1.9), encoded by fadI or fadA.
- 3-Oxotetradecanoyl-CoA + Nicotinamide adenine dinucleotide - reduced + H+ <=> (S)-3-Hydroxytetradecanoyl-CoA + Nicotinamide adenine dinucleotide in the cytosol. 3-hydroxyacyl-CoA dehydrogenase (3-oxotetradecanoyl-CoA) (EC 1.1.1.211, 1.1.1.35), encoded by fadB or fadJ.
- (S)-3-Hydroxytetradecanoyl-CoA <=> H2O + Trans-Tetradec-2-enoyl-CoA in the cytosol. 3-hydroxyacyl-CoA dehydratase (3-hydroxytetradecanoyl-CoA) (EC 4.2.1.17, 4.2.1.74), encoded by fadB or fadJ.
- Flavin adenine dinucleotide oxidized + Tetradecanoyl-CoA (n-C14:0CoA) <=> Flavin adenine dinucleotide reduced + Trans-Tetradec-2-enoyl-CoA in the cytosol. Acyl-CoA dehydrogenase (tetradecanoyl-CoA) (EC 1.3.3.6, 1.3.8.7, 1.3.8.8), encoded by fadE.
- Tetradecenoyl-CoA (n-C14:1CoA) <=> Trans-Tetradec-2-enoyl-CoA in the cytosol. 3-cis-2-trans-enoyl-CoA isomerase (EC 5.3.3.8), encoded by fadB.
- Tetradecanoyl-CoA (n-C14:0CoA) + Acetyl-CoA <=> Coenzyme A + 3-Oxohexadecanoyl-CoA in the cytosol. Acetyl-CoA C-acyltransferase (tetradecanoyl-CoA) (r) (EC 2.3.1.155, 2.3.1.16, 2.3.1.9), encoded by fadI or fadA.
- Nicotinamide adenine dinucleotide - reduced + 3-Oxohexadecanoyl-CoA + H+ <=> Nicotinamide adenine dinucleotide + (S)-3-Hydroxyhexadecanoyl-CoA in the cytosol. 3-hydroxyacyl-CoA dehydrogenase (3-oxohexadecanoyl-CoA) (EC 1.1.1.211, 1.1.1.35), encoded by fadB or fadJ.
- (S)-3-Hydroxyhexadecanoyl-CoA <=> H2O + Trans-Hexadec-2-enoyl-CoA in the cytosol. 3-hydroxyacyl-CoA dehydratase (3-hydroxyhexadecanoyl-CoA) (EC 4.2.1.17, 4.2.1.74), encoded by fadB or fadJ.
- Palmitoyl-CoA (n-C16:0CoA) + Flavin adenine dinucleotide oxidized <=> Flavin adenine dinucleotide reduced + Trans-Hexadec-2-enoyl-CoA in the cytosol. Acyl-CoA dehydrogenase (hexadecanoyl-CoA) (EC 1.3.3.6, 1.3.8.7, 1.3.8.8), encoded by fadE.
- Hexadecenoyl-CoA (n-C16:1CoA) <=> Trans-Hexadec-2-enoyl-CoA in the cytosol. 3-cis-2-trans-enoyl-CoA isomerase (EC 5.3.3.8), encoded by fadB.
- Acetyl-CoA + ATP + Bicarbonate => Malonyl CoA + H+ + ADP + Phosphate in the cytosol. Acetyl-CoA carboxylase (EC 6.4.1.2), encoded by accA and accD and accB and accC.
- Acyl carrier protein + Malonyl CoA <=> Coenzyme A + Malonyl-[acyl-carrier protein] in the cytosol. Malonyl-CoA-ACP transacylase (EC 2.3.1.-, 2.3.1.0, 2.3.1.39), encoded by acpP and fabD.
- Acetyl-ACP + Malonyl-[acyl-carrier protein] + H+ => Acyl carrier protein + Acetoacetyl-ACP + CO2 in the cytosol. Beta-ketoacyl-ACP synthase (EC 2.3.1.-, 2.3.1.179, 2.3.1.180), encoded by fabB or fabF.
- Acyl carrier protein + Acetyl-CoA <=> Acetyl-ACP + Coenzyme A in the cytosol. Acetyl-CoA ACP transacylase (EC 2.3.1.-, 2.3.1.179, 2.3.1.180), encoded by acpP and fabH.
- Malonyl-[acyl-carrier protein] + H+ + Acetyl-CoA => Coenzyme A + Acetoacetyl-ACP + CO2 in the cytosol. Beta-ketoacyl-ACP synthase (2) (EC 2.3.1.180), encoded by fabH.
- Malonyl-[acyl-carrier protein] + H+ => Acetyl-ACP + CO2 in the cytosol. Malonyl-ACP decarboxylase (EC 2.3.1, 4.1.1.87), encoded by fabB.
- Stearoyl-CoA (n-C18:0CoA) + Flavin adenine dinucleotide oxidized <=> Flavin adenine dinucleotide reduced + Trans-Octadec-2-enoyl-CoA in the cytosol. Acyl-CoA dehydrogenase (octadecanoyl-CoA), encoded by fadE.
- Octadecenoyl-CoA (n-C18:1CoA) <=> Trans-Octadec-2-enoyl-CoA in the cytosol. 3-cis-2-trans-enoyl-CoA isomerase (EC 5.3.3.8), encoded by fadB.
- (S)-3-Hydroxyoctadecanoyl-CoA <=> Trans-Octadec-2-enoyl-CoA + H2O in the cytosol. 3-hydroxyacyl-CoA dehydratase (3-hydroxyoctadecanoyl-CoA) (EC 4.2.1.134, 4.2.1.17), encoded by fadB or fadJ.
- Nicotinamide adenine dinucleotide - reduced + 3-Oxooctadecanoyl-CoA + H+ <=> (S)-3-Hydroxyoctadecanoyl-CoA + Nicotinamide adenine dinucleotide in the cytosol. 3-hydroxyacyl-CoA dehydrogenase (3-oxooctadecanoyl-CoA), peroxisomal (EC 1.1.1.35), encoded by fadB or fadJ.

Genes: atoB, fadI, fadA, accA, accD, accB, accC, fadE, acpP, fabH, fadB, fadJ, fabB, fabF, fabD